One subsystem of AGORA2 Streptococcus pneumoniae 2061617, a genome-scale metabolic model of Streptococcus pneumoniae 2061617, version 2.01: 7 reactions and 6 genes.

1. 5aizc decarboxylase, EC 4.1.1.21
   5-amino-1-(5-phospho-D-ribosyl)imidazole-4-carboxylate + proton → 5-amino-1-(5-phospho-D-ribosyl)imidazole + Carbon dioxide  (cytosol)
   Genes: (AMCSP02_RS03840 and AMCSP02_RS03845) or AMCSP02_RS03845 or AMCSP02_RS03840

2. Purine-Nucleoside Phosphorylase (Deoxyadenosine), EC 2.4.2.1
   2-deoxyadenosine + hydrogenphosphate ⇌ 2-Deoxy-D-ribose 1-phosphate + Adenine  (cytosol)
   Genes: AMCSP02_RS07185 or AMCSP02_RS07165

3. Purine-Nucleoside Phosphorylase (Deoxyguanosine), EC 2.4.2.1, 2.4.2.4
   Deoxyguanosine + hydrogenphosphate ⇌ 2-Deoxy-D-ribose 1-phosphate + Guanine  (cytosol)
   Genes: AMCSP02_RS07165 or AMCSP02_RS07185

4. Purine-Nucleoside Phosphorylase (Deoxyinosine), EC 2.4.2.1, 2.4.2.4
   Deoxyinosine + hydrogenphosphate ⇌ 2-Deoxy-D-ribose 1-phosphate + Hypoxanthine  (cytosol)
   Genes: AMCSP02_RS07165 or AMCSP02_RS07185

5. Purine-Nucleoside Phosphorylase (Inosine), EC 2.4.2.1, 2.4.2.15
   Inosine + hydrogenphosphate ⇌ Hypoxanthine + alpha-D-Ribose 1-phosphate  (cytosol)
   Genes: AMCSP02_RS07165 or AMCSP02_RS07185

6. Purine-Nucleoside Phosphorylase (Guanosine), EC 2.4.2.1, 2.4.2.15
   Guanosine + hydrogenphosphate ⇌ Guanine + alpha-D-Ribose 1-phosphate  (cytosol)
   Genes: AMCSP02_RS07165 or AMCSP02_RS07185

7. xanthine phosphoribosyltransferase, EC 2.4.2.22, 2.4.2.8
   5-Phospho-alpha-D-ribose 1-diphosphate + Xanthine → Diphosphate + Xanthosine 5-phosphate  (cytosol)
   Genes: AMCSP02_RS13470 or AMCSP02_RS11640

Subsystem: Purine catabolism